Riboflavin metabolism in an organism or community that the file does not name
Subsystem of bin23.mdl (vicru93/Community-scale-metabolic-modelling-in-AD), a genome-scale metabolic model of an organism or community that the file does not name. It holds 6 reactions and 5 genes.
The model file names no subsystems; reactions are grouped by the subsystem or pathway that their identifiers have in BiGG, VMH, KEGG or MetaCyc, so a group may be only a fragment of its pathway.

- H+ + 2 6-7-Dimethyl-8--1-D-ribityllumazine => Riboflavin + 4--1-D-Ribitylamino-5-aminouracil in the cytosol. 6,7-Dimethyl-8-(1-D-ribityl)lumazine:6,7-dimethyl-8-(1-D-ribityl)lumazine 2,3-butanediyltransferase (EC 2.5.1.9), encoded by PetrimonasSp_IBARAKI.CDS.1246 and PetrimonasSp_IBARAKI.CDS.1246_mRNA.
- ATP + Riboflavin <=> ADP + FMN + H+ in the cytosol. ATP:riboflavin 5'-phosphotransferase (EC 2.7.1.26), encoded by PetrimonasSp_IBARAKI.CDS.1283 and PetrimonasSp_IBARAKI.CDS.1535.
- ATP + FMN => PPi + FAD in the cytosol. ATP:FMN adenylyltransferase (EC 2.7.7.2), encoded by PetrimonasSp_IBARAKI.CDS.1283 and PetrimonasSp_IBARAKI.CDS.1535.
- H2O + H+ + 2,5-Diamino-6-(5'-phosphoribosylamino)-4-pyrimidineone => NH3 + 5-Amino-6--5-phosphoribosylaminouracil in the cytosol. 2,5-Diamino-6-hydroxy-4-(5-phosphoribosylamino)-pyrimidine 2-aminohydrolase (EC 3.5.4.26), encoded by PetrimonasSp_IBARAKI.CDS.2479.
- NADP + 5-Amino-6--5-phosphoribitylaminouracil <=> NADPH + H+ + 5-Amino-6--5-phosphoribosylaminouracil in the cytosol. 5-amino-6-(5-phosphoribitylamino)uracil:NADP+ 1'-oxidoreductase (EC 1.1.1.193), encoded by PetrimonasSp_IBARAKI.CDS.2479.
- H2O + H+ + 2,5-diamino-6-ribitylamino-4(3H)-pyrimidinone 5'-phosphate => NH3 + 5-Amino-6--5-phosphoribitylaminouracil in the cytosol. 2,5-diamino-6-ribitylamino-4(3H)-pyrimidinone 5'-phosphate deaminase (EC 3.5.4.-), encoded by PetrimonasSp_IBARAKI.CDS.2479.